One subsystem of AGORA2 Bifidobacterium pullorum DSM 20433, a genome-scale metabolic model of Bifidobacterium pullorum DSM 20433, version 2.01: 13 reactions and 11 genes.

1. Deoxyribokinase, EC 2.7.1.15
   ATP + 2-deoxy-D-ribose => 2-deoxy-D-ribose 5-phosphate(2-) + ADP + H+  (cytosol)
   Genes: OU11_RS06785

2. Sedoheptulose 1,7-bisphosphate D-glyceraldehyde-3-phosphate-lyase, EC 4.1.2.13
   Sedoheptulose 1,7-bisphosphate <=> Dihydroxyacetone phosphate + D-Erythrose 4-phosphate  (cytosol)
   Genes: OU11_RS08280

3. Transaldolase, EC 2.2.1.2
   Glyceraldehyde 3-phosphate + Sedoheptulose 7-phosphate <=> D-Erythrose 4-phosphate + D-Fructose 6-phosphate  (cytosol)
   Genes: OU11_RS04170

4. Transketolase, EC 2.2.1.1
   D-Erythrose 4-phosphate + D-xylulose 5-phosphate(2-) <=> D-Fructose 6-phosphate + Glyceraldehyde 3-phosphate  (cytosol)
   Genes: OU11_RS04175

5. Transketolase, EC 2.2.1.1
   alpha-D-Ribose 5-phosphate + D-xylulose 5-phosphate(2-) <=> Glyceraldehyde 3-phosphate + Sedoheptulose 7-phosphate  (cytosol)
   Genes: OU11_RS04175

6. Ribokinase, EC 2.7.1.15
   ATP + D-ribose => ADP + H+ + alpha-D-Ribose 5-phosphate  (cytosol)
   Genes: OU11_RS06785

7. Phosphoribosylpyrophosphate Synthetase, EC 2.7.6.1
   ATP + alpha-D-Ribose 5-phosphate <=> AMP + H+ + 5-Phospho-alpha-D-ribose 1-diphosphate  (cytosol)
   Genes: OU11_RS00160 or OU11_RS06035

8. Ribose-5-Phosphate Isomerase, EC 5.3.1.6
   alpha-D-Ribose 5-phosphate <=> D-ribulose 5-phosphate(2-)  (cytosol)
   Genes: OU11_RS05650

9. Ribulose 5-Phosphate 3-Epimerase, EC 5.1.3.1
   D-ribulose 5-phosphate(2-) <=> D-xylulose 5-phosphate(2-)  (cytosol)
   Genes: OU11_RS04405

10. D-Xylulose 5-phosphate D-glyceraldehyde-3-phosphate-lyase, EC 4.1.2.22
   phosphate + D-xylulose 5-phosphate(2-) => Acetyl phosphate + Glyceraldehyde 3-phosphate + H2O  (cytosol)
   Genes: OU11_RS01360

11. D-Ribulokinase, EC 2.7.1.47
   ATP + D-ribulose => ADP + H+ + D-ribulose 5-phosphate(2-)  (cytosol)
   Genes: OU11_RS06350

12. L-ribulokinase (L-ribulose), EC 2.7.1.16
   ATP + L-Ribulose => ADP + H+ + L-Ribulose 5-phosphate  (cytosol)
   Genes: OU11_RS06350

13. Xylulokinase, EC 2.7.1.17
   ATP + D-xylulose => ADP + H+ + D-xylulose 5-phosphate(2-)  (cytosol)
   Genes: OU11_RS07930

Subsystem: Pentose phosphate pathway